A KEGG organism pathway
Organism: Vreelandella venusta Y2 (Prokaryotes > Bacteria > other Gammaproteobacteria > Vreelandella)
Genes are placed on KEGG's reference pathway by orthology. The organism may not use every step.
Only part of this genome's gene assignments is listed here.

Reaction sequence 1
1. Acetyl-[acyl-carrier protein] + Malonyl-[acyl-carrier protein] => Acetoacetyl-[acp]. Acetyl-[acyl-carrier protein] + Malonyl-[acyl-carrier protein] <=> Acetoacetyl-[acp] + CO2 + Acyl-carrier protein (R04355, EC 2.3.1.179, 2.3.1.41). Catalysed by 3-oxoacyl-[acyl-carrier-protein] synthase I: CLM76_04660; 3-oxoacyl-[acyl-carrier-protein] synthase II: fabF (CLM76_16680).
2. Acetoacetyl-[acp] <=> (3R)-3-Hydroxybutanoyl-[acyl-carrier protein]. (3R)-3-Hydroxybutanoyl-[acyl-carrier protein] + NADP+ <=> Acetoacetyl-[acp] + NADPH + H+ (R04533, EC 1.1.1.100). Catalysed by 3-oxoacyl-[acyl-carrier protein] reductase: CLM76_06895, fabG (CLM76_15955), fabG (CLM76_16690).
3. (3R)-3-Hydroxybutanoyl-[acyl-carrier protein] <=> But-2-enoyl-[acyl-carrier protein]. (3R)-3-Hydroxybutanoyl-[acyl-carrier protein] <=> But-2-enoyl-[acyl-carrier protein] + H2O (R04428, EC 4.2.1.59). Catalysed by 3-hydroxyacyl-[acyl-carrier protein] dehydratase / trans-2-decenoyl-[acyl-carrier protein] isomerase: CLM76_04655; 3-hydroxyacyl-[acyl-carrier-protein] dehydratase: fabZ (CLM76_08550).
4. But-2-enoyl-[acyl-carrier protein] <=> Butyryl-[acp]. Butyryl-[acp] + NAD+ <=> But-2-enoyl-[acyl-carrier protein] + NADH + H+ (R04429, EC 1.3.1.9). Catalysed by enoyl-[acyl-carrier protein] reductase / trans-2-enoyl-CoA reductase (NAD+): CLM76_00975.
5. Butyryl-[acp] + Malonyl-[acyl-carrier protein] => 3-Oxohexanoyl-[acp]. Butyryl-[acp] + Malonyl-[acyl-carrier protein] <=> 3-Oxohexanoyl-[acp] + CO2 + Acyl-carrier protein (R04952, EC 2.3.1.179, 2.3.1.41). Catalysed by 3-oxoacyl-[acyl-carrier-protein] synthase I: CLM76_04660; 3-oxoacyl-[acyl-carrier-protein] synthase II: fabF.
6. 3-Oxohexanoyl-[acp] <=> (3R)-3-Hydroxyhexanoyl-[acyl-carrier protein]. (3R)-3-Hydroxyhexanoyl-[acyl-carrier protein] + NADP+ <=> 3-Oxohexanoyl-[acp] + NADPH + H+ (R04953, EC 1.1.1.100). Catalysed by 3-oxoacyl-[acyl-carrier protein] reductase: CLM76_06895, fabG.
7. (3R)-3-Hydroxyhexanoyl-[acyl-carrier protein] <=> trans-Hex-2-enoyl-[acp]. (3R)-3-Hydroxyhexanoyl-[acyl-carrier protein] <=> trans-Hex-2-enoyl-[acp] + H2O (R04954, EC 4.2.1.59). Catalysed by 3-hydroxyacyl-[acyl-carrier protein] dehydratase / trans-2-decenoyl-[acyl-carrier protein] isomerase: CLM76_04655; 3-hydroxyacyl-[acyl-carrier-protein] dehydratase: fabZ.
8. trans-Hex-2-enoyl-[acp] <=> Hexanoyl-[acp]. Hexanoyl-[acp] + NAD+ <=> trans-Hex-2-enoyl-[acp] + NADH + H+ (R04955, EC 1.3.1.9). Catalysed by enoyl-[acyl-carrier protein] reductase / trans-2-enoyl-CoA reductase (NAD+): CLM76_00975.
9. Hexanoyl-[acp] + Malonyl-[acyl-carrier protein] => 3-Oxooctanoyl-[acp]. Hexanoyl-[acp] + Malonyl-[acyl-carrier protein] <=> 3-Oxooctanoyl-[acp] + CO2 + Acyl-carrier protein (R04957, EC 2.3.1.179, 2.3.1.41). Catalysed by 3-oxoacyl-[acyl-carrier-protein] synthase I: CLM76_04660; 3-oxoacyl-[acyl-carrier-protein] synthase II: fabF.
10. 3-Oxooctanoyl-[acp] <=> (3R)-3-Hydroxyoctanoyl-[acyl-carrier protein]. (3R)-3-Hydroxyoctanoyl-[acyl-carrier protein] + NADP+ <=> 3-Oxooctanoyl-[acp] + NADPH + H+ (R04536, EC 1.1.1.100). Catalysed by 3-oxoacyl-[acyl-carrier protein] reductase: CLM76_06895, fabG.
11. (3R)-3-Hydroxyoctanoyl-[acyl-carrier protein] <=> trans-Oct-2-enoyl-[acp]. (3R)-3-Hydroxyoctanoyl-[acyl-carrier protein] <=> trans-Oct-2-enoyl-[acp] + H2O (R04537, EC 4.2.1.59). Catalysed by 3-hydroxyacyl-[acyl-carrier protein] dehydratase / trans-2-decenoyl-[acyl-carrier protein] isomerase: CLM76_04655; 3-hydroxyacyl-[acyl-carrier-protein] dehydratase: fabZ.
12. trans-Oct-2-enoyl-[acp] <=> Octanoyl-[acp]. Octanoyl-[acp] + NAD+ <=> trans-Oct-2-enoyl-[acp] + NADH + H+ (R04958, EC 1.3.1.9). Catalysed by enoyl-[acyl-carrier protein] reductase / trans-2-enoyl-CoA reductase (NAD+): CLM76_00975.
13. Octanoyl-[acp] + Malonyl-[acyl-carrier protein] => 3-Oxodecanoyl-[acp]. Octanoyl-[acp] + Malonyl-[acyl-carrier protein] <=> 3-Oxodecanoyl-[acp] + CO2 + Acyl-carrier protein (R04960, EC 2.3.1.179, 2.3.1.41). Catalysed by 3-oxoacyl-[acyl-carrier-protein] synthase I: CLM76_04660; 3-oxoacyl-[acyl-carrier-protein] synthase II: fabF.
14. 3-Oxodecanoyl-[acp] <=> (3R)-3-Hydroxydecanoyl-[acyl-carrier protein]. (3R)-3-Hydroxydecanoyl-[acyl-carrier protein] + NADP+ <=> 3-Oxodecanoyl-[acp] + NADPH (R04534, EC 1.1.1.100). Catalysed by 3-oxoacyl-[acyl-carrier protein] reductase: CLM76_06895, fabG.
15. (3R)-3-Hydroxydecanoyl-[acyl-carrier protein] <=> trans-Dec-2-enoyl-[acp]. (3R)-3-Hydroxydecanoyl-[acyl-carrier protein] <=> trans-Dec-2-enoyl-[acp] + H2O (R04535, EC 4.2.1.59). Catalysed by 3-hydroxyacyl-[acyl-carrier protein] dehydratase / trans-2-decenoyl-[acyl-carrier protein] isomerase: CLM76_04655; 3-hydroxyacyl-[acyl-carrier-protein] dehydratase: fabZ.
16. trans-Dec-2-enoyl-[acp] <=> Decanoyl-[acp]. Decanoyl-[acp] + NAD+ <=> trans-Dec-2-enoyl-[acp] + NADH + H+ (R04961, EC 1.3.1.9). Catalysed by enoyl-[acyl-carrier protein] reductase / trans-2-enoyl-CoA reductase (NAD+): CLM76_00975.
17. Decanoyl-[acp] + Malonyl-[acyl-carrier protein] => 3-Oxododecanoyl-[acp]. Decanoyl-[acp] + Malonyl-[acyl-carrier protein] <=> 3-Oxododecanoyl-[acp] + CO2 + Acyl-carrier protein (R04963, EC 2.3.1.179, 2.3.1.41). Catalysed by 3-oxoacyl-[acyl-carrier-protein] synthase I: CLM76_04660; 3-oxoacyl-[acyl-carrier-protein] synthase II: fabF.
18. 3-Oxododecanoyl-[acp] <=> (3R)-3-Hydroxydodecanoyl-[acyl-carrier protein]. (3R)-3-Hydroxydodecanoyl-[acyl-carrier protein] + NADP+ <=> 3-Oxododecanoyl-[acp] + NADPH + H+ (R04964, EC 1.1.1.100). Catalysed by 3-oxoacyl-[acyl-carrier protein] reductase: CLM76_06895, fabG.
19. (3R)-3-Hydroxydodecanoyl-[acyl-carrier protein] <=> trans-Dodec-2-enoyl-[acp]. (3R)-3-Hydroxydodecanoyl-[acyl-carrier protein] <=> trans-Dodec-2-enoyl-[acp] + H2O (R04965, EC 4.2.1.59). Catalysed by 3-hydroxyacyl-[acyl-carrier protein] dehydratase / trans-2-decenoyl-[acyl-carrier protein] isomerase: CLM76_04655; 3-hydroxyacyl-[acyl-carrier-protein] dehydratase: fabZ.
20. trans-Dodec-2-enoyl-[acp] <=> Dodecanoyl-[acyl-carrier protein]. Dodecanoyl-[acyl-carrier protein] + NAD+ <=> trans-Dodec-2-enoyl-[acp] + NADH + H+ (R04724, EC 1.3.1.9). Catalysed by enoyl-[acyl-carrier protein] reductase / trans-2-enoyl-CoA reductase (NAD+): CLM76_00975.
21. Dodecanoyl-[acyl-carrier protein] + Malonyl-[acyl-carrier protein] => 3-Oxotetradecanoyl-[acp]. Dodecanoyl-[acyl-carrier protein] + Malonyl-[acyl-carrier protein] <=> 3-Oxotetradecanoyl-[acp] + CO2 + Acyl-carrier protein (R04726, EC 2.3.1.179, 2.3.1.41). Catalysed by 3-oxoacyl-[acyl-carrier-protein] synthase I: CLM76_04660; 3-oxoacyl-[acyl-carrier-protein] synthase II: fabF.
22. 3-Oxotetradecanoyl-[acp] <=> (3R)-3-Hydroxytetradecanoyl-[acyl-carrier protein]. (3R)-3-Hydroxytetradecanoyl-[acyl-carrier protein] + NADP+ <=> 3-Oxotetradecanoyl-[acp] + NADPH + H+ (R04566, EC 1.1.1.100). Catalysed by 3-oxoacyl-[acyl-carrier protein] reductase: CLM76_06895, fabG.
23. (3R)-3-Hydroxytetradecanoyl-[acyl-carrier protein] <=> trans-Tetradec-2-enoyl-[acp]. (3R)-3-Hydroxytetradecanoyl-[acyl-carrier protein] <=> trans-Tetradec-2-enoyl-[acp] + H2O (R04568, EC 4.2.1.59). Catalysed by 3-hydroxyacyl-[acyl-carrier protein] dehydratase / trans-2-decenoyl-[acyl-carrier protein] isomerase: CLM76_04655; 3-hydroxyacyl-[acyl-carrier-protein] dehydratase: fabZ.
24. trans-Tetradec-2-enoyl-[acp] <=> Tetradecanoyl-[acp]. Tetradecanoyl-[acp] + NAD+ <=> trans-Tetradec-2-enoyl-[acp] + NADH + H+ (R04966, EC 1.3.1.9). Catalysed by enoyl-[acyl-carrier protein] reductase / trans-2-enoyl-CoA reductase (NAD+): CLM76_00975.
25. Tetradecanoyl-[acp] + Malonyl-[acyl-carrier protein] => 3-Oxohexadecanoyl-[acp]. Tetradecanoyl-[acp] + Malonyl-[acyl-carrier protein] <=> 3-Oxohexadecanoyl-[acp] + CO2 + Acyl-carrier protein (R04968, EC 2.3.1.179, 2.3.1.41). Catalysed by 3-oxoacyl-[acyl-carrier-protein] synthase I: CLM76_04660; 3-oxoacyl-[acyl-carrier-protein] synthase II: fabF.
26. 3-Oxohexadecanoyl-[acp] <=> (3R)-3-Hydroxypalmitoyl-[acyl-carrier protein]. (3R)-3-Hydroxypalmitoyl-[acyl-carrier protein] + NADP+ <=> 3-Oxohexadecanoyl-[acp] + NADPH + H+ (R04543, EC 1.1.1.100). Catalysed by 3-oxoacyl-[acyl-carrier protein] reductase: CLM76_06895, fabG.
27. (3R)-3-Hydroxypalmitoyl-[acyl-carrier protein] <=> trans-Hexadec-2-enoyl-[acp]. (3R)-3-Hydroxypalmitoyl-[acyl-carrier protein] <=> trans-Hexadec-2-enoyl-[acp] + H2O (R04544, EC 4.2.1.59). Catalysed by 3-hydroxyacyl-[acyl-carrier protein] dehydratase / trans-2-decenoyl-[acyl-carrier protein] isomerase: CLM76_04655; 3-hydroxyacyl-[acyl-carrier-protein] dehydratase: fabZ.
28. trans-Hexadec-2-enoyl-[acp] <=> Hexadecanoyl-[acp]. Hexadecanoyl-[acp] + NAD+ <=> trans-Hexadec-2-enoyl-[acp] + NADH + H+ (R04969, EC 1.3.1.9). Catalysed by enoyl-[acyl-carrier protein] reductase / trans-2-enoyl-CoA reductase (NAD+): CLM76_00975.

Reaction sequence 2 (genes listed for only part of it)
1. Acetyl-CoA <=> Malonyl-CoA. ATP + Acetyl-CoA + HCO3- <=> ADP + Orthophosphate + Malonyl-CoA (R00742, EC 6.4.1.2). Catalysed by acetyl-CoA carboxylase, biotin carboxylase subunit: accC (CLM76_15890); acetyl-CoA carboxylase carboxyl transferase subunit alpha: CLM76_08575; acetyl-CoA carboxylase carboxyl transferase subunit beta: CLM76_14215; acetyl-CoA carboxylase biotin carboxyl carrier protein: accB (CLM76_15885).
2. Malonyl-CoA => Malonyl-[acyl-carrier protein]. Malonyl-CoA + Acyl-carrier protein <=> CoA + Malonyl-[acyl-carrier protein] (R01626, EC 2.3.1.39). Catalysed by [acyl-carrier-protein] S-malonyltransferase: fabD (CLM76_16695).
3. From the substrate of step 1: Acetyl-CoA => Acetyl-[acyl-carrier protein]. Reaction R01624.
4. Acetyl-[acyl-carrier protein] + Malonyl-[acyl-carrier protein] => Acetoacetyl-[acp]. Reaction R04355 (CLM76_04660, fabF), as in step 1 of reaction sequence 1.
  Alternative to steps 3-4: Acetyl-CoA + Malonyl-[acyl-carrier protein] => Acetoacetyl-[acp]. Acetyl-CoA + Malonyl-[acyl-carrier protein] <=> Acetoacetyl-[acp] + CoA + CO2 (R10707, EC 2.3.1.180). Catalysed by acetoacetyl-[acyl-carrier protein] synthase: CLM76_02670.

Further reactions
  Hexadecanoic acid => Palmitoyl-CoA. ATP + Hexadecanoic acid + CoA <=> AMP + Palmitoyl-CoA + Diphosphate (R01280, EC 6.2.1.3). Catalysed by long-chain-fatty-acid---CoA ligase: CLM76_01900, CLM76_12870, CLM76_14900.
  Acyl-[acyl-carrier protein] + Malonyl-[acyl-carrier protein] => 3-Oxoacyl-[acyl-carrier protein]. Acyl-[acyl-carrier protein] + Malonyl-[acyl-carrier protein] <=> 3-Oxoacyl-[acyl-carrier protein] + CO2 + Acyl-carrier protein (R02768, EC 2.3.1.179, 2.3.1.41). Catalysed by 3-oxoacyl-[acyl-carrier-protein] synthase I: CLM76_04660; 3-oxoacyl-[acyl-carrier-protein] synthase II: fabF.
  3-Oxoacyl-[acyl-carrier protein] <=> (3R)-3-Hydroxyacyl-[acyl-carrier protein]. (3R)-3-Hydroxyacyl-[acyl-carrier protein] + NADP+ <=> 3-Oxoacyl-[acyl-carrier protein] + NADPH + H+ (R02767, EC 1.1.1.100). Catalysed by 3-oxoacyl-[acyl-carrier protein] reductase: CLM76_06895, fabG.
  (3R)-3-Hydroxyacyl-[acyl-carrier protein] <=> trans-2,3-Dehydroacyl-[acyl-carrier protein]. (3R)-3-Hydroxyacyl-[acyl-carrier protein] <=> trans-2,3-Dehydroacyl-[acyl-carrier protein] + H2O (R10208, EC 4.2.1.59). Catalysed by 3-hydroxyacyl-[acyl-carrier protein] dehydratase / trans-2-decenoyl-[acyl-carrier protein] isomerase: CLM76_04655; 3-hydroxyacyl-[acyl-carrier-protein] dehydratase: fabZ.
  trans-2,3-Dehydroacyl-[acyl-carrier protein] <=> Acyl-[acyl-carrier protein]. Acyl-[acyl-carrier protein] + NAD+ <=> trans-2,3-Dehydroacyl-[acyl-carrier protein] + NADH + H+ (R01403, EC 1.3.1.9). Catalysed by enoyl-[acyl-carrier protein] reductase / trans-2-enoyl-CoA reductase (NAD+): CLM76_00975.
  Hexadecanoyl-[acp] + Malonyl-[acyl-carrier protein] => 3-Oxostearoyl-[acp]. Hexadecanoyl-[acp] + Malonyl-[acyl-carrier protein] <=> 3-Oxostearoyl-[acp] + Acyl-carrier protein + CO2 (R07762, EC 2.3.1.179, 2.3.1.41). Catalysed by 3-oxoacyl-[acyl-carrier-protein] synthase I: CLM76_04660; 3-oxoacyl-[acyl-carrier-protein] synthase II: fabF.
  3-Oxostearoyl-[acp] <=> (3R)-3-Hydroxyoctadecanoyl-[acyl-carrier protein]. 3-Oxostearoyl-[acp] + NADPH + H+ <=> (3R)-3-Hydroxyoctadecanoyl-[acyl-carrier protein] + NADP+ (R07763, EC 1.1.1.100). Catalysed by 3-oxoacyl-[acyl-carrier protein] reductase: CLM76_06895, fabG.
  (3R)-3-Hydroxyoctadecanoyl-[acyl-carrier protein] <=> (2E)-Octadecenoyl-[acp]. (3R)-3-Hydroxyoctadecanoyl-[acyl-carrier protein] <=> (2E)-Octadecenoyl-[acp] + H2O (R07764, EC 2.3.1.-, 4.2.1.-). Catalysed by 3-hydroxyacyl-[acyl-carrier-protein] dehydratase: fabZ.
  trans-Dec-2-enoyl-[acp] <=> cis-Dec-3-enoyl-[acp] (R07639, EC 5.3.3.14). Catalysed by 3-hydroxyacyl-[acyl-carrier protein] dehydratase / trans-2-decenoyl-[acyl-carrier protein] isomerase: CLM76_04655.
  Long-chain fatty acid => Long-chain acyl-CoA. ATP + Long-chain fatty acid + CoA <=> AMP + Diphosphate + Long-chain acyl-CoA (R00390, EC 6.2.1.3). Catalysed by long-chain-fatty-acid---CoA ligase: CLM76_01900, CLM76_12870, CLM76_14900.

This pathway is Fatty acid biosynthesis - Vreelandella venusta Y2.
KEGG pathway hhh00061
Class: Metabolism > Lipid metabolism

Modules complete in this genome
  beta-Oxidation, acyl-CoA synthesis (M00086)
  Fatty acid biosynthesis, initiation (M00082)
  Fatty acid biosynthesis, elongation (M00083)
